Base excision repair - Paenarthrobacter sp. YJN-D
KEGG pathway payn03410
Organism: Paenarthrobacter sp. YJN-D (Prokaryotes > Bacteria > Actinomycetota > Paenarthrobacter)
The steps and any description are KEGG's general ones. This genome's genes are matched to them by orthology.
Only part of this genome's gene assignments is listed here.
Class: Genetic Information Processing > Replication and repair

Base excision repair (BER) is the predominant DNA damage repair pathway for the processing of small base lesions, derived from oxidation and alkylation damages. BER is normally defined as DNA repair initiated by lesion-specific DNA glycosylases and completed by either of the two sub-pathways: short-patch BER where only one nucleotide is replaced and long-patch BER where 2-13 nucleotides are replaced. Each sub-pathway of BER relies on the formation of protein complexes that assemble at the site of the DNA lesion and facilitate repair in a coordinated fashion. This process of complex formation appears to provide an increase in specificity and efficiency to the BER pathway, thereby facilitating the maintenance of genome integrity by preventing the accumulation of highly toxic repair intermediates.

Genes:
xth (HMI60_06250): (GenBank) exodeoxyribonuclease III [K01142; EC 3.1.11.2]
xth (HMI60_10015): (GenBank) exodeoxyribonuclease III [K01142; EC 3.1.11.2]
HMI60_01850: sugar phosphate isomerase/epimerase [K01151; EC 3.1.21.2]
HMI60_00085: DNA-3-methyladenine glycosylase I [K01246; EC 3.2.2.20]
ligA (HMI60_10950): (GenBank) NAD-dependent DNA ligase LigA [K01972; EC 6.5.1.2]
polA (HMI60_02740): (GenBank) DNA polymerase I [K02335; EC 2.7.7.7]
HMI60_05065: A/G-specific adenine glycosylase [K03575; EC 3.2.2.31]
HMI60_08760: uracil-DNA glycosylase [K03648; EC 3.2.2.27]
HMI60_11985: DNA-3-methyladenine glycosylase [K03652; EC 3.2.2.21]
HMI60_04360: Fpg/Nei family DNA glycosylase [K05522; EC 3.2.2.-, 4.2.99.18]
HMI60_07685: Fpg/Nei family DNA glycosylase [K05522; EC 3.2.2.-, 4.2.99.18]
HMI60_04320: Fpg/Nei family DNA glycosylase [K10563; EC 3.2.2.23, 4.2.99.18]
mutM (HMI60_04780): (GenBank) bifunctional DNA-formamidopyrimidine glycosylase/DNA-(apurinic or apyrimidinic site) lyase [K10563; EC 3.2.2.23, 4.2.99.18]
nth (HMI60_16110): (GenBank) endonuclease III [K10773; EC 3.2.2.-, 4.2.99.18]
HMI60_11980: DNA-3-methyladenine glycosylase 2 family protein [K13529; EC 3.2.2.21]
